One subsystem of CL_bin_2_pep (JianfengLiu1/Biohydrogen_GEMs_iMeta), a genome-scale metabolic model of an organism or community that the file does not name: 3 reactions.
The model file names no subsystems; reactions are grouped by the subsystem or pathway that their identifiers have in BiGG, VMH, KEGG or MetaCyc, so a group may be only a fragment of its pathway.

- Reduced FMN + O2 + Taurine → Aminoacetaldehyde + FMN C17H19N4O9P + H2O + H+ + Sulfite in the cytosol. FMNH2 dependent monooxygenase, no gene assigned. MetaNetX MNXR99498.
- Aminoacetaldehyde + H2O + NAD+ ⇌ Glycine + 2 H+ + NADH in the cytosol. Aminoacetaldehyde oxidation, no gene assigned. MetaNetX MNXR95752.
- Methanethiol + 3 H2O + 3 NADP+ ⇌ 4 H+ + Methanesulfonate + 3 NADPH in the cytosol. Metanesulfonate reductase  NADPH2 (EC 1.8.2.2), no gene assigned. MetaNetX MNXR101743.

Subsystem: Sulfur metabolism